SRR9222265.asm1 (Gibbons-Lab/2021_microbiome_course_data): Riboflavin metabolism
Organism: an organism or community that the file does not name
3 reactions and 3 genes.
The model file names no subsystems; reactions are grouped by the subsystem or pathway that their identifiers have in BiGG, VMH, KEGG or MetaCyc, so a group may be only a fragment of its pathway.

1. Acid phosphatase (FMN) (ACP1_FMN), EC 3.1.3.102, 3.1.3.2
   FMN C17H19N4O9P + H2O => Phosphate + Riboflavin C17H20N4O6  (cytosol)
   Genes: k141_274_149

2. GTP cyclohydrolase II (GTPCII)
   GTP + 3 H2O => 2 5 Diamino 6 hydroxy 4 5 phosphoribosylamino pyrimidine + Formate + 2 H+ + Diphosphate  (cytosol)
   Genes: k141_145_96

3. Diaminohydroxyphosphoribosylaminopyrimidine deaminase (DHPPDA)
   2 5 Diamino 6 hydroxy 4 5 phosphoribosylamino pyrimidine + H2O + H+ => 5-Amino-6-(5'-phosphoribosylamino)uracil + Ammonium  (cytosol)
   Genes: k141_98_292